Model Exported from COBRA Toolbox (emilpaulitz/PCM): MetaCyc:gamma-glutamyl cycle (plant pathway)
Organism: an organism or community that the file does not name
3 reactions and 4 genes.

1. L-cysteinylglycine dipeptidase (R00899), EC 3.4.11.1, 3.4.11.2, 3.4.11.23, 3.4.13.-
   H2O, water + Cys-Gly -> Glycine + Cysteine  (chloroplast)
   Genes: At4g30910 or At4g30920
   Note: Imported from aragem model, gpr from Uniprot

2. gamma-L-glutamyl-L-cysteine:glycine ligase (ADP-forming) (R00497), EC 6.3.2.3
   Adenosine 5-triphosphate + Glycine + gamma-L-Glutamyl-L-cysteine -> Adenosine 5-diphosphate + Orthophosphate + Glutathione + 2 H+, proton  (chloroplast)
   Genes: At5g27380
   Note: Imported from aragem model, gpr from Uniprot

3. L-glutamate:L-cysteine gamma-ligase (ADP-forming) (R00894), EC 6.3.2.2
   Adenosine 5-triphosphate + Glutamate + Cysteine -> Adenosine 5-diphosphate + Orthophosphate + gamma-L-Glutamyl-L-cysteine  (chloroplast)
   Genes: ATBur_0_4G30220

Genes: ATBur_0_4G30220, At5g27380, At4g30910, At4g30920